Beta oxidation of di-unsaturated fatty acids (n-6) (mitochondrial) in Homo sapiens
Subsystem of blankName (saracardoso/Metabolic_Models), a genome-scale metabolic model of Homo sapiens. It holds 19 reactions and 16 genes.

1. MAR03275, EC 1.3.8.7, 1.3.8.8, 1.3.8.9, 1.3.99.-
   FAD + linoleoyl-CoA → FADH2 + trans,cis,cis-2,9,12-octadecatrienoyl-CoA  (mitochondria)
   Genes: ACADVL or ACADL or ACADM or ACAD9
   Evidence: PMID 8973539, 10407780, 11356167

2. MAR03277, EC 4.2.1.17
   H2O + trans,cis,cis-2,9,12-octadecatrienoyl-CoA → (3S)-3-hydroxylinoleoyl-CoA  (mitochondria)
   Genes: HADHA and EHHADH and ECHS1
   Evidence: PMID 9920399, 10407780, 7923814, 9568246

3. MAR03278, EC 1.1.1.35, 1.1.1.211
   (3S)-3-hydroxylinoleoyl-CoA + NAD+ → 3-oxolinoleoyl-CoA + H+ + NADH  (mitochondria)
   Genes: HSD17B10 and HADHA and HADH
   Evidence: PMID 7846063

4. MAR03279, EC 2.3.1.16, 1.1.1.211
   3-oxolinoleoyl-CoA + CoA → acetyl-CoA + cis,cis-palmito-7,10-dienoyl-CoA  (mitochondria)
   Genes: HADHA and HADHB and ACAA2
   Evidence: PMID 10407780, 9920399, 7923814, 9568246

5. MAR03280, EC 1.3.8.7, 1.3.8.8, 1.3.8.9, 1.3.99.-
   cis,cis-palmito-7,10-dienoyl-CoA + FAD → FADH2 + trans,cis,cis-2,7,10-hexadecatrienoyl-CoA  (mitochondria)
   Genes: ACADVL or ACADL or ACADM or ACAD9
   Evidence: PMID 8973539, 10407780, 11356167

6. MAR03281, EC 4.2.1.17
   H2O + trans,cis,cis-2,7,10-hexadecatrienoyl-CoA → (3S)-3-hydroxy-cis,cis-palmito-7,10-dienoyl-CoA  (mitochondria)
   Genes: HADHA and EHHADH and ECHS1
   Evidence: PMID 9920399, 9568246, 7923814, 10407780, 7775433, 10407780

7. MAR03282, EC 1.1.1.35, 1.1.1.211
   (3S)-3-hydroxy-cis,cis-palmito-7,10-dienoyl-CoA + NAD+ → 3-oxo-cis,cis-7,10-hexadecadienoyl-CoA + H+ + NADH  (mitochondria)
   Genes: HSD17B10 and HADHA and HADH
   Evidence: PMID 10407780, 7775433

8. MAR03283, EC 2.3.1.16, 1.1.1.211
   3-oxo-cis,cis-7,10-hexadecadienoyl-CoA + CoA → acetyl-CoA + cis,cis-myristo-5,8-dienoyl-CoA  (mitochondria)
   Genes: HADHA and HADHB and ACAA2
   Evidence: PMID 10407780, 9568246, 7923814, 9920399, 7775433, 10407780

9. MAR03284, EC 1.3.8.7, 1.3.8.8, 1.3.8.9, 1.3.99.-
   cis,cis-myristo-5,8-dienoyl-CoA + FAD → FADH2 + trans-2-cis,cis-5,8-tetradecatrienoyl-CoA  (mitochondria)
   Genes: ACADVL or ACADL or ACADM or ACAD9
   Evidence: PMID 8973539, 10407780, 11356167

10. MAR03285, EC 4.2.1.17
   H2O + trans-2-cis,cis-5,8-tetradecatrienoyl-CoA → 3(S)-hydroxy-(5Z,8Z)-tetradecadienoyl-CoA  (mitochondria)
   Genes: HADHA and EHHADH and ECHS1

11. MAR03286, EC 1.1.1.35, 1.1.1.211
   3(S)-hydroxy-(5Z,8Z)-tetradecadienoyl-CoA + NAD+ → 3-oxo-cis,cis-5,8-tetradecadienoyl-CoA + H+ + NADH  (mitochondria)
   Genes: HSD17B10 and HADHA and HADH

12. MAR03287, EC 2.3.1.16, 1.1.1.211
   3-oxo-cis,cis-5,8-tetradecadienoyl-CoA + CoA → acetyl-CoA + cis,cis-3,6-dodecadienoyl-CoA  (mitochondria)
   Genes: HADHA and HADHB and ACAA2

13. MAR03288, EC 5.3.3.8, 5.3.3.-
   cis,cis-3,6-dodecadienoyl-CoA → trans,cis-lauro-2,6-dienoyl-CoA  (mitochondria)
   Genes: ECH1 or ECI1 or ECI2 or EHHADH
   Evidence: PMID 10407780

14. MAR03290, EC 4.2.1.17
   H2O + trans,cis-lauro-2,6-dienoyl-CoA → (3S)-3-hydroxydodec-cis-6-enoyl-CoA  (mitochondria)
   Genes: HADHA and EHHADH and ECHS1
   Evidence: PMID 9920399, 10407780, 7923814, 9568246

15. MAR03292, EC 1.1.1.35, 1.1.1.211
   (3S)-3-hydroxydodec-cis-6-enoyl-CoA + NAD+ → 3-oxolaur-6-cis-enoyl-CoA + H+ + NADH  (mitochondria)
   Genes: HSD17B10 and HADHA and HADH

16. MAR03293, EC 2.3.1.16, 1.1.1.211
   3-oxolaur-6-cis-enoyl-CoA + CoA → 4-cis-decenoyl-CoA + acetyl-CoA  (mitochondria)
   Genes: HADHA and HADHB and ACAA2
   Evidence: PMID 7923814, 9920399, 10407780, 9568246

17. MAR03294, EC 1.3.8.7, 1.3.8.8, 1.3.8.9, 1.3.99.-
   4-cis-decenoyl-CoA + FAD → 2-trans-4-cis-decadienoyl-CoA + FADH2  (mitochondria)
   Genes: ACADVL or ACADL or ACADM or ACAD9
   Evidence: PMID 8973539, 10407780, 11356167

18. MAR03296, EC 1.3.1.34
   2-trans-4-cis-decadienoyl-CoA + H+ + NADH → NAD+ + trans-3-decenoyl-CoA  (mitochondria)
   Genes: DECR1 or DECR2
   Evidence: PMID 7775433, 11356164

19. MAR03298, EC 5.3.3.8
   (2E)-decenoyl-CoA ⇌ trans-3-decenoyl-CoA  (mitochondria)
   Genes: ECI1 or ECI2
   Evidence: PMID 11356164, 7775433

Genes: ACADVL, ACADL, ACADM, ACAD9, HADHA, EHHADH, ECHS1, HSD17B10, HADH, HADHB, ACAA2, ECH1, ECI1, ECI2, DECR1, DECR2